# De Novo Triacylglycerol Biosynthesis TG(10:0/i-14:0/i-20:0) (SMP0108870, PW109913)

Organism: Bos taurus
Category: Metabolic

## Description
A triglyceride (TG, triacylglycerol, TAG, or triacylglyceride) is an ester derived from glycerol and three fatty acids. Triglycerides are the main constituents of body fat in humans and other animals, as well as vegetable fat. They are also present in the blood to enable the bidirectional transference of adipose fat and blood glucose from the liver, and are a major component of human skin oils (Wikipedia). De novo biosynthesis of triglycerides is also known as the phosphatidic acid pathway, and it is mainly associated with the liver and adipose tissue. All membrane-localized enzymes are coloured dark green in the image. First, dihydroxyacetone phosphate (or glycerone phosphate) from glycolysis is used by the cytosolic enzyme glycerol-3-phosphate dehydrogenase [NAD(+)] to synthesize sn-glycerol 3-phosphate. Second, the mitochondrial outer membrane enzyme glycerol-3-phosphate acyltransferase esterifies an acyl-group to the sn-1 position of sn-glycerol 3-phosphate to form 1-acyl-sn-glycerol 3-phosphate (lysophosphatidic acid or LPA). The next three steps are localized to the endoplasmic reticulum membrane. The enzyme 1-acyl-sn-glycerol-3-phosphate acyltransferase converts LPA into phosphatidic acid (1,2-diacyl-sn-glycerol 3-phosphate) by esterifying an acyl-group to the sn-2 position of the glycerol backbone. Next, magnesium-dependent phosphatidate phosphatase catalyzes the conversion of phosphatidic acid into diacylglycerol. Last, the enzyme diacylglycerol O-acyltransferase synthesizes triacylglycerol from diacylglycerol and a fatty acyl-CoA.

## Proteins
Glycerol-3-phosphate dehydrogenase [NAD(+)], cytoplasmic (GPD1, Q5EA88); Dihydroxyacetone phosphate acyltransferase (GNPAT, A4IF87); Lipin 1 (LPIN1, E1BPE8); Diacylglycerol O-acyltransferase 1 (DGAT1, Q8MK44); 1-acyl-sn-glycerol-3-phosphate acyltransferase alpha (AGPAT1, Q95JH2)

## Metabolites
Coenzyme A; DG(10:0/i-14:0/0:0); Decanoyl-CoA; Dihydroxyacetone phosphate; Glycerol 3-phosphate; Hydrogen Ion; Isoeicosanoyl-CoA; Isotetradecanoyl-CoA; LPA(10:0/0:0); NAD; NADH; PA(10:0/i-14:0); Phosphate; TG(10:0/i-14:0/i-20:0); Water

## Reactions
1. NADH + Dihydroxyacetone phosphate + Hydrogen Ion => NAD + Glycerol 3-phosphate; catalyst: Glycerol-3-phosphate dehydrogenase [NAD(+)], cytoplasmic (GPD1)
2. Decanoyl-CoA + Glycerol 3-phosphate => Coenzyme A + LPA(10:0/0:0); catalyst: Dihydroxyacetone phosphate acyltransferase (GNPAT)
3. Transport: LPA(10:0/0:0) [Mitochondrial Outer Membrane] => LPA(10:0/0:0) [Endoplasmic Reticulum Membrane]
4. LPA(10:0/0:0) + Isotetradecanoyl-CoA => Coenzyme A + PA(10:0/i-14:0); catalyst: 1-acyl-sn-glycerol-3-phosphate acyltransferase alpha (AGPAT1)
5. Water + PA(10:0/i-14:0) => DG(10:0/i-14:0/0:0) + Phosphate; catalyst: Lipin 1 (LPIN1)
6. DG(10:0/i-14:0/0:0) + Isoeicosanoyl-CoA => Coenzyme A + TG(10:0/i-14:0/i-20:0); catalyst: Diacylglycerol O-acyltransferase 1 (DGAT1)

## Linked pathways
Glycolysis via Dihydroxyacetone phosphate